Cardiolipin Biosynthesis CL(a-13:0/i-15:0/i-18:0/i-15:0) (SMP0046447, PW047353)

Organism: Homo sapiens
Category: Disease

Summary
Cardiolipin (CL) is an important component of the inner mitochondrial membrane where it constitutes about 20% of the total lipid composition. It is essential for the optimal function of numerous enzymes that are involved in mitochondrial energy metabolism. (Wikipedia) Cardiolipin biosynthesis occurs mainly in the mitochondria, but there also exists an alternative synthesis route for CDP-diacylglycerol that takes place in the endoplasmic reticulum. This second route may supplement this pathway. All membrane-localized enzymes are coloured dark green in the image. First, dihydroxyacetone phosphate (or glycerone phosphate) from glycolysis is used by the cytosolic enzyme glycerol-3-phosphate dehydrogenase [NAD(+)] to synthesize sn-glycerol 3-phosphate. Second, the mitochondrial outer membrane enzyme glycerol-3-phosphate acyltransferase esterifies an acyl-group to the sn-1 position of sn-glycerol 3-phosphate to form 1-acyl-sn-glycerol 3-phosphate (lysophosphatidic acid or LPA). Third, the enzyme 1-acyl-sn-glycerol-3-phosphate acyltransferase converts LPA into phosphatidic acid (PA or 1,2-diacyl-sn-glycerol 3-phosphate) by esterifying an acyl-group to the sn-2 position of the glycerol backbone. PA is then transferred to the inner mitochondrial membrane to continue cardiolipin synthesis. Fourth, magnesium-dependent phosphatidate cytidylyltransferase catalyzes the conversion of PA into CDP-diacylglycerol. Fifth, CDP-diacylglycerol--glycerol-3-phosphate 3-phosphatidyltransferase synthesizes phosphatidylglycerophosphate (PGP). Sixth, phosphatidylglycerophosphatase and protein-tyrosine phosphatase dephosphorylates PGP to form phosphatidylglycerol (PG). Last, cardiolipin synthase catalyzes the synthesis of cardiolipin by transferring a phosphatidyl group from a second CDP-diacylglycerol to PG. It requires a divalent metal cation cofactor. Newly synthesized cardiolipins undergo remodeling, a process carried out by the enzyme tafazzin. A mutated tafazzin gene disrupts this post-synthetic remodeling and causes Barth syndrome (BTHS), an X-linked human disease (PMID: 16973164). BTHS patients seem to lack acyl specificity and consequently, many potential cardiolipin species can exist (PMID: 16226238).

Steps
1. NADH + Dihydroxyacetone phosphate + Hydrogen Ion => NAD + Glycerol 3-phosphate; catalyst: Glycerol-3-phosphate dehydrogenase [NAD(+)], cytoplasmic (GPD1)
2. Anteisotridecanoyl-CoA + Glycerol 3-phosphate => Coenzyme A + LPA(a-13:0/0:0); catalyst: Glycerol-3-phosphate acyltransferase 1, mitochondrial (GPAM)
3. Isopentadecanoyl-CoA + LPA(a-13:0/0:0) => Coenzyme A + PA(a-13:0/i-15:0); catalyst: 1-acyl-sn-glycerol-3-phosphate acyltransferase epsilon (AGPAT5)
4. Cytidine triphosphate + PA(a-13:0/i-15:0) => CDP-DG(a-13:0/i-15:0) + Pyrophosphate; catalyst: Phosphatidate cytidylyltransferase 2 (CDS2); EC 2.7.7.41
5. CDP-DG(a-13:0/i-15:0) + Glycerol 3-phosphate => Cytidine monophosphate + PGP(a-13:0/i-15:0); catalyst: CDP-diacylglycerol--glycerol-3-phosphate 3-phosphatidyltransferase, mitochondrial (PGS1); EC 2.7.8.5
6. Water + PGP(a-13:0/i-15:0) => PG(a-13:0/i-15:0) + Phosphate; catalyst: Phosphatidylglycerophosphatase and protein-tyrosine phosphatase 1 (PTPMT1)
7. CDP-DG(i-18:0/i-15:0) + PG(a-13:0/i-15:0) => Cytidine monophosphate + CL(a-13:0/i-15:0/i-18:0/i-15:0); catalyst: Cardiolipin synthase (CRLS1)

Linked pathways
Glycolysis via Dihydroxyacetone phosphate

Proteins
Phosphatidate cytidylyltransferase 2 (CDS2, O95674); Cardiolipin synthase (CRLS1, Q9UJA2); CDP-diacylglycerol--glycerol-3-phosphate 3-phosphatidyltransferase, mitochondrial (PGS1, Q32NB8); Glycerol-3-phosphate acyltransferase 1, mitochondrial (GPAM, Q9HCL2); Glycerol-3-phosphate dehydrogenase [NAD(+)], cytoplasmic (GPD1, P21695); Phosphatidylglycerophosphatase and protein-tyrosine phosphatase 1 (PTPMT1, Q8WUK0); 1-acyl-sn-glycerol-3-phosphate acyltransferase epsilon (AGPAT5, Q9NUQ2)

Metabolites
Anteisotridecanoyl-CoA; CDP-DG(a-13:0/i-15:0); CDP-DG(i-18:0/i-15:0); CL(a-13:0/i-15:0/i-18:0/i-15:0); Coenzyme A; Cytidine monophosphate; Cytidine triphosphate; Dihydroxyacetone phosphate; Glycerol 3-phosphate; Hydrogen Ion; Isopentadecanoyl-CoA; LPA(a-13:0/0:0); NAD; NADH; PA(a-13:0/i-15:0); PG(a-13:0/i-15:0); PGP(a-13:0/i-15:0); Phosphate; Pyrophosphate; Water

References
PMID 16678169, PMID 21173190, PMID 22409430, PMID 18238778, PMID 16460752, PMID 24549054, PMID 7772607, PMID 14702039, PMID 17974005